# Carbon fixation pathways in prokaryotes - Flavobacterium sp. CFS9
KEGG pathway flq00720
Organism: Flavobacterium sp. CFS9 (Prokaryotes > Bacteria > Bacteroidota > Flavobacterium)
Projected from a reference pathway through KEGG orthologs, so not all of it need apply to this organism.
Only part of this genome's gene assignments is listed here.
Class: Metabolism > Energy metabolism

Reactions:
- Acetyl-CoA => Malonyl-CoA. ATP + Acetyl-CoA + HCO3- <=> ADP + Orthophosphate + Malonyl-CoA (R00742, EC 6.4.1.2). Catalysed by acetyl-CoA carboxylase, biotin carboxylase subunit: accC (CFS9_12110); acetyl-CoA carboxylase carboxyl transferase subunit beta: accD (CFS9_20090); acetyl-CoA carboxylase biotin carboxyl carrier protein: accB (CFS9_12120).
- Fumarate <=> (S)-Malate. (S)-Malate <=> Fumarate + H2O (R01082, EC 4.2.1.2). Catalysed by fumarate hydratase, class II: fumC (CFS9_02820).
- Phosphoenolpyruvate => Oxaloacetate. Orthophosphate + Oxaloacetate <=> H2O + Phosphoenolpyruvate + CO2 (R00345, EC 4.1.1.31). Catalysed by phosphoenolpyruvate carboxylase: ppc (CFS9_35100).
- Succinate => Succinyl-CoA. ATP + Succinate + CoA <=> ADP + Orthophosphate + Succinyl-CoA (R00405, EC 6.2.1.5). Catalysed by succinyl-CoA synthetase alpha subunit: sucD (CFS9_36240); succinyl-CoA synthetase beta subunit: sucC (CFS9_27720).
- 5,10-Methylenetetrahydrofolate => 5-Methyltetrahydrofolate. 5-Methyltetrahydrofolate + NAD+ <=> 5,10-Methylenetetrahydrofolate + NADH + H+ (R07168, EC 1.5.1.54). Catalysed by methylenetetrahydrofolate reductase (NADH): metF (CFS9_20600).
- Acetyl-CoA <=> Acetyl phosphate. Acetyl-CoA + Orthophosphate <=> CoA + Acetyl phosphate (R00230, EC 2.3.1.8). Catalysed by phosphate acetyltransferase: pta (CFS9_32430).
- Acetate => Acetyl-CoA. ATP + Acetate + CoA <=> AMP + Diphosphate + Acetyl-CoA (R00235, EC 6.2.1.1). Catalysed by acetyl-CoA synthetase: acs (CFS9_35880).

Modules complete in this genome:
- Phosphate acetyltransferase-acetate kinase pathway, acetyl-CoA => acetate (M00579)
